# Two-component system - Paenibacillus sp. IHBB 10380
KEGG pathway pih02020
Organism: Paenibacillus sp. IHBB 10380 (Prokaryotes > Bacteria > Bacilli > Paenibacillus)
Derived from the reference map by orthology, which does not show that the pathway is active here.
Class: Environmental Information Processing > Signal transduction

## Interactions and regulation (reference wiring, genes placed by orthology)
Orthophosphate is linked to UB51_15140 [phoR]/UB51_14510 [phoR] (relation type not given).
UB51_15140 [phoR]/UB51_14510 [phoR] activates UB51_15135 [phoB1]/UB51_08855 [phoB1]/UB51_00570 [phoB1] by phosphorylation.
UB51_15135 [phoB1]/UB51_08855 [phoB1]/UB51_00570 [phoB1] induces expression of UB51_16080 [ALP]/UB51_24145 [ALP].
Nitrate/Nitrite is linked to UB51_21090 [narQ]/UB51_11890 [narQ] (relation type not given).
UB51_23060 [regX3]/UB51_10075 [regX3] induces expression of UB51_16080 [ALP]/UB51_24145 [ALP] and UB51_14550 [pstS]/UB51_02105 [pstS].
UB51_23190 [cssR] induces expression of UB51_21855 [degP]/UB51_14525 [degP]/UB51_15535 [degP].
UB51_24555 [comP]/UB51_21345 [comP] activates UB51_14805 [comA]/UB51_21340 [comA] by phosphorylation.
UB51_20180 [degS] activates UB51_20175 [degU] by phosphorylation.
Potassium cation activates UB51_10565 [kdpD]/UB51_06260 [kdpD].
Bacitracin/Ramoplanin A2/Vancomycin is linked to UB51_18255 [liaS]/UB51_15545 [liaS] (relation type not given).
UB51_18255 [liaS]/UB51_15545 [liaS] activates UB51_18250 [liaR]/UB51_15540 [liaR] by phosphorylation.
UB51_18250 [liaR]/UB51_15540 [liaR] induces expression of UB51_18255 [liaS]/UB51_15545 [liaS] and UB51_18250 [liaR]/UB51_15540 [liaR].
UB51_25235 [desK]/UB51_00745 [desK]/UB51_22885 [desK] activates UB51_25240 [desR]/UB51_00750 [desR]/UB51_22880 [desR] by phosphorylation.
UB51_25240 [desR]/UB51_00750 [desR]/UB51_22880 [desR] induces expression of UB51_00740 [FAD6].
Oxygen is linked to UB51_05270 [resE] (relation type not given).
UB51_05270 [resE] activates UB51_05265 [resD] by phosphorylation.
UB51_05265 [resD] induces expression of UB51_01645 [COX15].
UB51_21880 [vicK] activates UB51_21885 [vicR]/UB51_00690 [vicR] by phosphorylation.
Bacitracin is linked to UB51_21565 [bceS] (relation type not given).
UB51_21565 [bceS] activates UB51_21560 [bceR] by phosphorylation.
UB51_21560 [bceR] induces expression of UB51_19200 [bceA]/UB51_21570 [bceA]/UB51_10090 [bceA] and UB51_19195 [bceB]/UB51_21575 [bceB]/UB51_10085 [bceB].
UB51_19210 [braS] activates UB51_19205 [braR] by phosphorylation.
UB51_19205 [braR] induces expression of UB51_19200 [bceA]/UB51_21570 [bceA]/UB51_10090 [bceA] and UB51_19195 [bceB]/UB51_21575 [bceB]/UB51_10085 [bceB].
The complex of UB51_14785 [cheA]/UB51_12520 [cheA]/UB51_11895 [cheA] + UB51_18795 [mcp] group (UB51_18795 [mcp], UB51_21620 [mcp], UB51_23030 [mcp], UB51_24545 [mcp], UB51_05815 [mcp], UB51_16050 [mcp], UB51_23380 [mcp], UB51_14795 [mcp], UB51_14800 [mcp], UB51_14895 [mcp], UB51_20940 [mcp], UB51_15355 [mcp], UB51_02655 [mcp], UB51_13925 [mcp], UB51_11980 [mcp], UB51_18680 [mcp]) + UB51_14790 [cheW]/UB51_12515 [cheW] activates UB51_12570 [cheY]/UB51_24135 [cheY] and UB51_14780 [cheB]/UB51_12525 [cheB] by phosphorylation.
UB51_14780 [cheB]/UB51_12525 [cheB] inhibits UB51_18795 [mcp] group by demethylation.
UB51_05475 [cheR]/UB51_18620 [cheR] activates UB51_18795 [mcp] group by methylation.
UB51_21665 [vanSB] activates UB51_21660 [vanRB]/UB51_16365 [vanRC]/UB51_09625 [vanRC] by phosphorylation.
UB51_21660 [vanRB]/UB51_16365 [vanRC]/UB51_09625 [vanRC] induces expression of UB51_09690 [vanX] and UB51_21530 [vanY]/UB51_24395 [vanY].
UB51_13810 [arlS] activates UB51_13815 [arlR] by phosphorylation.
UB51_13735 [nisR] induces expression of UB51_13735 [nisR].
UB51_01520 [kinB]/UB51_01535 [kinB] activates UB51_22670 [spo0F] by phosphorylation.
UB51_00470 [lytS] activates UB51_00475 [lytT] by phosphorylation.
UB51_03335 [yesM] group (UB51_03335 [yesM], UB51_23215 [yesM], UB51_10885 [yesM], UB51_05820 [yesM], UB51_25015 [yesM], UB51_14165 [yesM], UB51_25560 [yesM], UB51_00730 [yesM]) activates UB51_03340 [yesN] group (UB51_03340 [yesN], UB51_23220 [yesN], UB51_25555 [yesN], UB51_10880 [yesN], UB51_14160 [yesN], UB51_05825 [yesN], UB51_25020 [yesN], UB51_19850 [yesN]) by phosphorylation.
UB51_20150 [flgM] inhibits UB51_12495 [fliA].

## Genes
UB51_15140: histidine kinase [K07636; EC 2.7.13.3]
UB51_14510: membrane protein [K07636; EC 2.7.13.3]
UB51_15135: chemotaxis protein CheY [K07658]
UB51_08855: response regulator [K07658]
UB51_00570: XRE family transcriptional regulator [K07658]
UB51_16080: alkaline phosphatase [K01077; EC 3.1.3.1]
UB51_24145: alkaline phosphatase [K01077; EC 3.1.3.1]
UB51_23060: transcriptional regulator [K07776]
UB51_10075: transcriptional regulator [K07776]
UB51_14550: phosphate-binding protein [K02040]
UB51_02105: phosphate ABC transporter substrate-binding protein [K02040]
UB51_23190: transcriptional regulator [K07770]
UB51_21855: serine protease [K04771; EC 3.4.21.107]
UB51_14525: peptidase S1 [K04771; EC 3.4.21.107]
UB51_15535: serine protease [K04771; EC 3.4.21.107]
UB51_20115: flagellin [K02406]
UB51_12495: RNA polymerase sigma factor SigD [K02405]
UB51_22560: flagellar motor protein MotA [K02556]
UB51_19910: flagellar motor protein MotA [K02556]
UB51_10565: histidine kinase [K07646; EC 2.7.13.3]
UB51_06260: histidine kinase [K07646; EC 2.7.13.3]
UB51_10580: potassium ABC transporter ATPase [K01546]
UB51_10575: potassium-transporting ATPase subunit B [K01547; EC 7.2.2.6]
UB51_10570: potassium-transporting ATPase subunit C [K01548]
UB51_05270: histidine kinase [K07651; EC 2.7.13.3]
UB51_05265: transcriptional regulator [K07775]
UB51_01645: cytochrome Caa3 oxidase [K02259; EC 1.17.99.9]
UB51_21880: histidine kinase [K07652; EC 2.7.13.3]
UB51_21885: PhoP family transcriptional regulator [K07668]
UB51_00690: PhoP family transcriptional regulator [K07668]
UB51_15530: transcriptional regulator [K07669]
UB51_22075: chromosomal replication initiation protein [K02313]
UB51_21565: histidine kinase [K11629; EC 2.7.13.3]
UB51_21560: PhoB family transcriptional regulator [K11630]
UB51_19200: bacitracin ABC transporter ATP-binding protein [K11631]
UB51_21570: bacitracin ABC transporter ATP-binding protein [K11631]
UB51_10090: bacitracin ABC transporter ATP-binding protein [K11631]
UB51_19195: ABC transporter permease [K11632]
UB51_21575: bacitracin ABC transporter permease [K11632]
UB51_10085: ABC transporter permease [K11632]
UB51_19210: histidine kinase [K19081; EC 2.7.13.3]
UB51_19205: transcriptional regulator [K19082]
UB51_25525: hypothetical protein [K11633; EC 2.7.13.3]
UB51_25530: bacitracin ABC transporter ATP-binding protein [K11635]
UB51_21665: histidine kinase [K18345; EC 2.7.13.3]
UB51_21660: transcriptional regulator [K18344]
UB51_16365: DeoR faimly transcriptional regulator [K18349]
UB51_09625: DeoR faimly transcriptional regulator [K18349]
UB51_09690: peptidase M15 [K08641; EC 3.4.13.22]
UB51_21530: hypothetical protein [K07260; EC 3.4.17.14]
UB51_24395: peptidase M15 [K07260; EC 3.4.17.14]
UB51_13810: histidine kinase [K18940; EC 2.7.13.3]
UB51_13815: PhoB family transcriptional regulator [K18941]
UB51_13735: chemotaxis protein CheY [K20488]
UB51_01520: histidine kinase [K07697; EC 2.7.13.3]
UB51_01535: histidine kinase [K07697; EC 2.7.13.3]
UB51_22670: CheY-like receiver protein [K02490]
UB51_04980: chemotaxis protein CheY [K07699]
UB51_21365: malate dehydrogenase [K00027; EC 1.1.1.38]
UB51_00470: histidine kinase [K07704; EC 2.7.13.3]
UB51_00475: two-component response regulator [K07705]
UB51_07460: hypothetical protein [K09697; EC 7.2.2.4]
UB51_07465: hypothetical protein [K09696]
UB51_25650: hypothetical protein [K07813]
UB51_20990: hypothetical protein [K07707]
UB51_06785: hypothetical protein [K07707]
UB51_21090: histidine kinase [K07674; EC 2.7.13.3]
UB51_11890: histidine kinase [K07674; EC 2.7.13.3]
UB51_20120: carbon storage regulator CsrA [K03563]
UB51_24555: hypothetical protein [K07680; EC 2.7.13.3]
UB51_21345: hypothetical protein [K07680; EC 2.7.13.3]
UB51_14805: LuxR family transcriptional regulator [K07691]
UB51_21340: LuxR family transcriptional regulator [K07691]
UB51_20180: histidine kinase [K07777; EC 2.7.13.3]
UB51_20175: chemotaxis protein CheY [K07692]
UB51_25235: histidine kinase [K07778; EC 2.7.13.3]
UB51_00745: histidine kinase [K07778; EC 2.7.13.3]
UB51_22885: histidine kinase [K07778; EC 2.7.13.3]
UB51_25240: transcriptional regulator [K07693]
UB51_00750: transcriptional regulatory protein DesR [K07693]
UB51_22880: transcriptional regulator [K07693]
UB51_00740: fatty acid desaturase [K10255; EC 1.14.19.23, 1.14.19.45]
UB51_18255: histidine kinase [K11617; EC 2.7.13.3]
UB51_15545: histidine kinase [K11617; EC 2.7.13.3]
UB51_18250: LuxR family transcriptional regulator [K11618]
UB51_15540: LuxR family transcriptional regulator [K11618]
UB51_18260: membrane protein [K11622]
UB51_15550: hypothetical protein [K11622]
UB51_15480: chemotaxis protein CheY [K11624]
UB51_24560: hypothetical protein [K14989]
UB51_07275: pilus assembly protein CpaF [K02283; EC 7.4.2.8]
UB51_16615: pilus assembly protein TadB [K12510]
UB51_16610: type II secretion protein F [K12511]
UB51_07115: glutamine synthetase [K01915; EC 6.3.1.2]
UB51_15510: glutamine synthetase [K01915; EC 6.3.1.2]
UB51_05475: chemotaxis protein CheR [K00575; EC 2.1.1.80]
UB51_18620: chemotaxis protein CheR [K00575; EC 2.1.1.80]
UB51_18795: chemotaxis protein [K03406]
UB51_21620: hypothetical protein [K03406]
UB51_23030: hypothetical protein [K03406]
UB51_24545: chemotaxis protein [K03406]
UB51_05815: chemotaxis protein [K03406]
UB51_16050: chemotaxis protein [K03406]
UB51_23380: chemotaxis protein [K03406]
UB51_14795: hypothetical protein [K03406]
UB51_14800: chemotaxis protein [K03406]
UB51_14895: hypothetical protein [K03406]
UB51_20940: chemotaxis protein [K03406]
UB51_15355: chemotaxis protein [K03406]
UB51_02655: chemotaxis protein [K03406]
UB51_13925: chemotaxis protein [K03406]
UB51_11980: hypothetical protein [K03406]
UB51_18680: chemotaxis protein [K03406]
UB51_14790: chemotaxis protein CheW [K03408]
UB51_12515: chemotaxis protein CheW [K03408]
UB51_14785: chemotaxis protein CheA [K03407; EC 2.7.13.3]
UB51_12520: chemotaxis protein CheA [K03407; EC 2.7.13.3]
UB51_11895: hypothetical protein [K03407; EC 2.7.13.3]
UB51_12570: chemotaxis protein CheY [K03413]
UB51_24135: chemotaxis protein CheY [K03413]
UB51_14780: chemotaxis protein CheY [K03412; EC 3.1.1.61, 3.5.1.44]
UB51_12525: hypothetical protein [K03412; EC 3.1.1.61, 3.5.1.44]
UB51_21475: cAMP-binding protein [K10914]
UB51_19045: Crp/Fnr family transcriptional regulator [K10914]
UB51_04645: Crp/Fnr family transcriptional regulator [K10914]
UB51_21275: sodium:alanine symporter [K11626]
UB51_03335: histidine kinase [K07718; EC 2.7.13.3]
UB51_23215: histidine kinase [K07718; EC 2.7.13.3]
UB51_10885: histidine kinase [K07718; EC 2.7.13.3]
UB51_05820: hypothetical protein [K07718; EC 2.7.13.3]
UB51_25015: hypothetical protein [K07718; EC 2.7.13.3]
UB51_14165: histidine kinase [K07718; EC 2.7.13.3]
UB51_25560: histidine kinase [K07718; EC 2.7.13.3]
UB51_00730: histidine kinase [K07718; EC 2.7.13.3]
UB51_03340: response regulator [K07720]
UB51_23220: AraC family transcriptional regulator [K07720]
UB51_25555: AraC family transcriptional regulator [K07720]
UB51_10880: AraC family transcriptional regulator [K07720]
UB51_14160: AraC family transcriptional regulator [K07720]
UB51_05825: hypothetical protein [K07720]
UB51_25020: hypothetical protein [K07720]
UB51_19850: AraC family transcriptional regulator [K07720]
UB51_08540: cytochrome D ubiquinol oxidase subunit I [K00425; EC 7.1.1.7]
UB51_20765: cytochrome D ubiquinol oxidase subunit I [K00425; EC 7.1.1.7]
UB51_20760: cytochrome d ubiquinol oxidase subunit 2 [K00426; EC 7.1.1.7]
UB51_08535: cytochrome D ubiquinol oxidase subunit II [K00426; EC 7.1.1.7]
UB51_07345: phosphotyrosine protein phosphatase [K25307; EC 3.1.3.48]
UB51_20345: UDP-N-acetylglucosamine 2-epimerase [K01791; EC 5.1.3.14]
UB51_01960: UDP-N-acetylglucosamine 2-epimerase [K01791; EC 5.1.3.14]
UB51_01090: glycosyl hydrolase family 5 [K01179; EC 3.2.1.4]
UB51_20150: flagellar synthesis anti-sigma-D factor [K02398]
